One subsystem of KBase model GCF_000785105.2, a genome-scale metabolic model of Lentilactobacillus curieae: 18 reactions and 2 genes.
The model file names no subsystems; reactions are grouped by the subsystem or pathway that their identifiers have in BiGG, VMH, KEGG or MetaCyc, so a group may be only a fragment of its pathway.

1. L-Glutamate:tRNA(Glu) ligase (AMP-forming), EC 6.1.1.17, 6.1.1.24
   ATP + L-Glutamate + tRNA-Glu → PPi + AMP + H+ + L-Glutamyl-tRNA-Glu  (cytosol)
   Genes: PL11_RS07625

2. Fe(II):oxygen oxidoreductase, EC 1.16.3.1
   O2 + 4 H+ + 4 Fe2+ ⇌ 2 H2O + 4 fe3  (cytosol)
   Genes: PL11_RS03440

3. 5-aminolevulinate hydro-lyase (adding 5-aminolevulinate and cyclizing; porphobilinogen-forming), EC 4.2.1.24
   2 5-Aminolevulinate → 2 H2O + H+ + Porphobilinogen  (cytosol)

4. porphobilinogen:(4-[2-carboxyethyl]-3-[carboxymethyl]pyrrol-2-yl)methyltransferase (hydrolysing), EC 2.5.1.61, 4.3.1.8
   H2O + 4 Porphobilinogen → 4 NH3 + Hydroxymethylbilane  (cytosol)

5. Hydroxymethylbilane hydro-lyase(cyclizing), EC 4.2.1.75
   Hydroxymethylbilane → H2O + UroporphyrinogenIII  (cytosol)

6. S-Adenosyl-L-methionine:uroporphyrin-III C-methyltransferase, EC 2.1.1.107
   2 S-Adenosyl-L-methionine + UroporphyrinogenIII → 2 S-Adenosyl-homocysteine + H+ + Precorrin 2  (cytosol)

7. S-Adenosyl-L-methionine:uroporphyrin-III C-methyltransferase, EC 1.3.1.76
   NAD + Precorrin 2 → NADH + 2 H+ + Sirohydrochlorin  (cytosol)

8. S-Adenosyl-L-methionine:uroporphyrin-III C-methyltransferase, EC 4.99.1.4
   Sirohydrochlorin + Fe2+ → 2 H+ + Siroheme  (cytosol)

9. Uroporphyrinogen-III carboxy-lyase, EC 4.1.1.37
   4 H+ + UroporphyrinogenIII → 4 CO2 + CoproporphyrinogenIII  (cytosol)

10. Coproporphyrinogen:oxygen oxidoreductase(decarboxylating), EC 1.3.3.3
   O2 + 2 H+ + CoproporphyrinogenIII → 2 H2O + 2 CO2 + ProtoporphyrinogenIX  (cytosol)

11. Protoporphyrinogen-IX:oxygen oxidoreductase, EC 1.3.3.4
   3 O2 + 2 ProtoporphyrinogenIX → 6 H2O + 2 Protoporphyrin  (cytosol)

12. protoheme ferro-lyase (protoporphyrin-forming), EC 4.99.1.1
   Protoporphyrin + Fe2+ → Heme + 2 H+  (cytosol)

13. Nicotinate-nucleotide:dimethylbenzimidazole phospho-D-ribosyltransferase, EC 2.4.2.21
   Nicotinate ribonucleotide + Dimethylbenzimidazole → H+ + Niacin + alpha-Ribazole 5'-phosphate  (cytosol)

14. alpha-ribazole 5-phosphate phosphatase, EC 3.1.3.73
   H2O + alpha-Ribazole 5'-phosphate → Phosphate + alpha-Ribazole  (cytosol)

15. Adenosylcobalamin 5'-phosphate synthase, EC 2.7.8.26
   alpha-Ribazole + Adenosylcobinamide-GDP → H+ + GMP + Calomide  (cytosol)

16. ATP:cobinamide Cobeta-adenosyltransferase, EC 2.5.1.17
   ATP + H+ + Cobinamide → Triphosphate + Adenosyl cobinamide  (cytosol)

17. rxn04413, EC 2.7.1.156
   GTP + Adenosyl cobinamide → GDP + H+ + Adenosyl cobinamide phosphate  (cytosol)

18. Adenosyl cobinamide phosphate guanyltransferase, EC 2.7.7.62
   GTP + Adenosyl cobinamide phosphate → PPi + H+ + Adenosylcobinamide-GDP  (cytosol)

Genes: PL11_RS07625, PL11_RS03440

Subsystem: Porphyrin and chlorophyll metabolism